Glutathione metabolism in Campylobacter jejuni subsp. jejuni 81116
Subsystem of 407148.6 (emmamglass/PATHGENN), a genome-scale metabolic model of Campylobacter jejuni subsp. jejuni 81116. It holds 9 reactions and 6 genes.
The model file names no subsystems; reactions are grouped by the subsystem or pathway that their identifiers have in BiGG, VMH, KEGG or MetaCyc, so a group may be only a fragment of its pathway.
Identifiers like cju:C8J_0492 are KEGG genes, often of other species, which seem to stand in for this genome's matching genes.

1. Isocitrate Dehydrogenase (Nadp+) (rxn33806_c), EC 1.1.1.42
   NADP + Isocitrate → NADPH + CO2 + 2-Oxoglutarate  (cytosol)
   Genes: cju:C8J_0492

2. (5-Glutamyl)-peptide:amino-acid 5-glutamyltransferase (rxn11997_c), EC 2.3.2.2
   R-S-Glutathione + H2O ⇌ R-S-Cysteinylglycine + L-Glutamate  (cytosol)
   Genes: cju:C8J_0033

3. Glutathione Gamma-Glutamylaminopeptidase (rxn33431_c), EC 2.3.2.2, 3.4.19.13
   H2O + GSH ⇌ L-Glutamate + Cys-Gly  (cytosol)
   Genes: cju:C8J_0033

4. 5-OXOPROLINASE-(ATP-HYDROLYSING)-RXN (rxn30590_c), EC 3.5.2.9
   5-Oxoproline + 2 H2O + ATP ⇌ ADP + Phosphate + L-Glutamate + H+  (cytosol)
   Genes: pls:VT03_29825

5. L-cysteinylglycine dipeptidase (rxn32991_c), EC 3.4.11.1, 3.4.11.2, 3.4.11.23
   Cys-Gly + H2O ⇌ L-Cysteine + Glycine  (cytosol)
   Genes: cju:C8J_0866 or cju:C8J_0919

6. Cytosol Aminopeptidase (rxn31689_c), EC 3.4.11.1, 3.4.11.2, 3.4.11.23
   R-S-Cysteinylglycine + H2O ⇌ Glycine + R-S-Alanine  (cytosol)
   Genes: cju:C8J_0866 or cju:C8J_0919

7. Glutathione:L-Amino-Acid 5-Glutamyltransferase (rxn05952_c), EC 2.3.2.2
   L-Amino acid + GSH ⇌ (5-L-Glutamyl)-L-amino acid + Cys-Gly  (cytosol)
   Genes: cju:C8J_0033

8. gamma-L-Glutamyl-L-cysteinyl-glycine:spermidine ligase (ADP-forming) (rxn01403_c), EC 6.3.1.8, 6.3.1.9
   GSH + ATP + Spermidine → Glutathionylspermidine + ADP + Phosphate + H+  (cytosol)
   Genes: hpit:NCTC13334_00926

9. gamma-L-Glutamyl-L-cysteinyl-glycine:spermidine amidase (rxn01404_c), EC 3.5.1.-, 3.5.1.78
   H2O + Glutathionylspermidine ⇌ GSH + Spermidine  (cytosol)
   Genes: hpit:NCTC13334_00926

Genes: cju:C8J_0866, cju:C8J_0919, hpit:NCTC13334_00926, cju:C8J_0492, cju:C8J_0033, pls:VT03_29825